One subsystem of AGORA2 Streptococcus pneumoniae 5787 06, a genome-scale metabolic model of Streptococcus pneumoniae 5787 06, version 2.01: 11 reactions and 1 gene.

- Adenosyl cobyrinate diamide + 4 ATP + 4 L-glutamine + 4 H2O → adenosyl-cobyric acid + 4 ADP + 4 L-glutamate + 4 H+ + 4 phosphate in the cytosol. adenosylcobyric acid synthase (glutamine-hydrolysing) (EC 6.3.5.10), encoded by 760866.3.1517.peg.
- ATP + Cobinamide + H+ ⇌ Adenosyl cobinamide + triphosphate(5-) in the cytosol. Cobinamide adenyltransferase (EC 2.5.1.17), no gene assigned.
- Adenosyl cobinamide + ATP → Adenosyl cobinamide phosphate + ADP + H+ in the cytosol. Adenosyl cobinamide kinase (EC 2.7.1.156), no gene assigned.
- Adenosyl cobinamide phosphate + GTP + H+ → Adenosine-GDP-cobinamide + Diphosphate in the cytosol. Adenosyl cobinamide phosphate guanyltransferase (EC 2.7.1.156), no gene assigned.
- Adenosine-GDP-cobinamide + N1-(alpha-D-ribosyl)-5,6-dimethylbenzimidazole → Adenosylcobalamin + GMP + H+ in the cytosol. Adenosylcobalamin 5-phosphate synthase (EC 3.1.3.73), no gene assigned.
- 2 S-Adenosyl-L-methionine + Coproporphyrinogen III → 2 CO2 + 2 5-Deoxyadenosine + 2 L-methionine + Protoporphyrinogen IX in the cytosol. Oxygen Independent coproporphyrinogen-III oxidase (EC 1.3.99.22), no gene assigned.
- 3 Fumarate + Protoporphyrinogen IX → Protoporphyrin + 3 Succinate in the cytosol. protoporphyrinogen oxidase (anaerobic) (EC 1.3.3.4), no gene assigned.
- N1-(5-Phospho-alpha-D-ribosyl)-5,6-dimethylbenzimidazole + H2O → phosphate + N1-(alpha-D-ribosyl)-5,6-dimethylbenzimidazole in the cytosol. alpha-ribazole 5-phosphate phosphatase (EC 3.1.3.-), no gene assigned.
- 2 S-Adenosyl-L-methionine + Uroporphyrinogen III → 2 S-Adenosyl-L-homocysteine + dihydrosirohydrochlorin + H+ in the cytosol. uroporphyrinogen methyltransferase (EC 2.1.1.107), no gene assigned.
- dihydrosirohydrochlorin + NAD+ → H+ + NADH + sirohydrochlorin in the cytosol. sirohydrochlorin dehydrogenase (NAD) (EC 1.3.1.76, 2.1.1.107), no gene assigned.
- Fe2+ + sirohydrochlorin → 3 H+ + Siroheme in the cytosol. sirohydrochlorin ferrochelatase (EC 2.1.1.107, 1.3.1.76, 4.99.1.4), no gene assigned.

Subsystem: Vitamin B12 metabolism